One subsystem of AGORA2 Helicobacter pylori Hp P 4d, a genome-scale metabolic model of Helicobacter pylori Hp P 4d, version 2.01: 3 reactions and 4 genes.
Reactions are grouped by the subsystem they have in other AGORA2 strains.

reaction | equation | compartment | EC | gene rule | PMID
Aminobutyraldehyde Dehydrogenase | 4-Aminobutanal + Water + Nicotinamide adenine dinucleotide => 4-Aminobutanoate + 2 proton + Nicotinamide adenine dinucleotide - reduced | cytoplasm | 1.2.1.-, 1.2.1.19, 1.2.1.3 | WP_000860975.1 or AYS66_RS04885 | -
Aspartate 1-Decarboxylase | L-aspartate + proton => beta-alanine + Carbon dioxide | cytoplasm | 4.1.1.11, 4.1.1.15 | 992103.3.263.peg | -
beta-Alanyl-N(pai)-methyl-L-histidine hydrolase | Anserine + Water <=> 3-Methylhistidine + beta-alanine | cytoplasm | - | AYS66_RS03150 | -

Genes: WP_000860975.1, AYS66_RS04885, 992103.3.263.peg, AYS66_RS03150

Subsystem: Beta-alanine metabolism